# Cardiolipin Biosynthesis CL(16:0/16:1(9Z)/16:1(9Z)/20:4(5Z,8Z,11Z,14Z)) (SMP0077266, PW078282)

Organism: Bos taurus
Category: Metabolite Pathway / Metabolic
Propagated by homology from SMP0027069

## Reactions
1. NADH + Dihydroxyacetone phosphate + Hydrogen Ion => NAD + Glycerol 3-phosphate; catalysed by Glycerol-3-phosphate dehydrogenase [NAD(+)], cytoplasmic (GPD1)
2. Palmityl-CoA + Glycerol 3-phosphate => Coenzyme A + LPA(16:0/0:0); catalysed by Dihydroxyacetone phosphate acyltransferase (GNPAT)
3. LPA(16:0/0:0) + Palmitoleyl-CoA => Coenzyme A + PA(16:0/16:1(9Z)); catalysed by 1-acyl-sn-glycerol-3-phosphate acyltransferase delta (AGPAT4)
4. Transport: PA(16:0/16:1(9Z)) [Mitochondrial Outer Membrane] => PA(16:0/16:1(9Z)) [Mitochondrial Inner Membrane]
5. Cytidine triphosphate + PA(16:0/16:1(9Z)) => CDP-DG(16:0/16:1(9Z)) + Pyrophosphate; catalysed by Phosphatidate cytidylyltransferase 2 (CDS2); EC 2.7.7.41
6. CDP-DG(16:0/16:1(9Z)) + Glycerol 3-phosphate => PGP(16:0/16:1(9Z)) + Cytidine monophosphate; catalysed by CDP-diacylglycerol--glycerol-3-phosphate 3-phosphatidyltransferase, mitochondrial (PGS1); EC 2.7.8.5
7. PGP(16:0/16:1(9Z)) + Water => PG(16:0/16:1(9Z)) + Phosphate; catalysed by Protein tyrosine phosphatase, mitochondrial 1 (PTPMT1)
8. PG(16:0/16:1(9Z)) + CDP-DG(16:1(9Z)/20:4(5Z,8Z,11Z,14Z)) => Cytidine monophosphate + CL(16:0/16:1(9Z)/16:1(9Z)/20:4(5Z,8Z,11Z,14Z)); catalysed by CRLS1 protein (CRLS1)

## Linked pathways
Glycolysis via Dihydroxyacetone phosphate

## Proteins
Glycerol-3-phosphate dehydrogenase [NAD(+)], cytoplasmic (GPD1, Q5EA88); Phosphatidate cytidylyltransferase 2 (CDS2, A0JNC1); Dihydroxyacetone phosphate acyltransferase (GNPAT, A4IF87); CDP-diacylglycerol--glycerol-3-phosphate 3-phosphatidyltransferase, mitochondrial (PGS1, Q2KJ28); CRLS1 protein (CRLS1, A5PJS7); Protein tyrosine phosphatase, mitochondrial 1 (PTPMT1, Q2NKZ7); 1-acyl-sn-glycerol-3-phosphate acyltransferase delta (AGPAT4, Q5E9R2)

## Metabolites
CDP-DG(16:0/16:1(9Z)); CDP-DG(16:1(9Z)/20:4(5Z,8Z,11Z,14Z)); CL(16:0/16:1(9Z)/16:1(9Z)/20:4(5Z,8Z,11Z,14Z)); Coenzyme A; Cytidine monophosphate; Cytidine triphosphate; Dihydroxyacetone phosphate; Glycerol 3-phosphate; Hydrogen Ion; LPA(16:0/0:0); NAD; NADH; PA(16:0/16:1(9Z)); PG(16:0/16:1(9Z)); PGP(16:0/16:1(9Z)); Palmitoleyl-CoA; Palmityl-CoA; Phosphate; Pyrophosphate; Water

## Description
Cardiolipin (CL) is an important component of the inner mitochondrial membrane where it constitutes about 20% of the total lipid composition. It is essential for the optimal function of numerous enzymes that are involved in mitochondrial energy metabolism. (Wikipedia) Cardiolipin biosynthesis occurs mainly in the mitochondria, but there also exists an alternative synthesis route for CDP-diacylglycerol that takes place in the endoplasmic reticulum. This second route may supplement this pathway. All membrane-localized enzymes are coloured dark green in the image. First, dihydroxyacetone phosphate (or glycerone phosphate) from glycolysis is used by the cytosolic enzyme glycerol-3-phosphate dehydrogenase [NAD(+)] to synthesize sn-glycerol 3-phosphate. Second, the mitochondrial outer membrane enzyme glycerol-3-phosphate acyltransferase esterifies an acyl-group to the sn-1 position of sn-glycerol 3-phosphate to form 1-acyl-sn-glycerol 3-phosphate (lysophosphatidic acid or LPA). Third, the enzyme 1-acyl-sn-glycerol-3-phosphate acyltransferase converts LPA into phosphatidic acid (PA or 1,2-diacyl-sn-glycerol 3-phosphate) by esterifying an acyl-group to the sn-2 position of the glycerol backbone. PA is then transferred to the inner mitochondrial membrane to continue cardiolipin synthesis. Fourth, magnesium-dependent phosphatidate cytidylyltransferase catalyzes the conversion of PA into CDP-diacylglycerol. Fifth, CDP-diacylglycerol--glycerol-3-phosphate 3-phosphatidyltransferase synthesizes phosphatidylglycerophosphate (PGP). Sixth, phosphatidylglycerophosphatase and protein-tyrosine phosphatase dephosphorylates PGP to form phosphatidylglycerol (PG). Last, cardiolipin synthase catalyzes the synthesis of cardiolipin by transferring a phosphatidyl group from a second CDP-diacylglycerol to PG. It requires a divalent metal cation cofactor.

## References
PMID 22409430, PMID 16305752, PMID 19393038